Cardiolipin Biosynthesis CL(i-13:0/18:2(9Z,11Z)/21:0/21:0) (SMP0242191)

Organism: Homo sapiens
Category: Metabolite Pathway / Metabolic

Description
Cardiolipin (CL) is an important component of the inner mitochondrial membrane where it constitutes about 20% of the total lipid composition. It is essential for the optimal function of numerous enzymes that are involved in mitochondrial energy metabolism (Wikipedia). Cardiolipin biosynthesis occurs mainly in the mitochondria, but there also exists an alternative synthesis route for CDP-diacylglycerol that takes place in the endoplasmic reticulum. This second route may supplement this pathway. All membrane-localized enzymes are coloured dark green in the image. First, dihydroxyacetone phosphate (or glycerone phosphate) from glycolysis is used by the cytosolic enzyme glycerol-3-phosphate dehydrogenase [NAD(+)] to synthesize sn-glycerol 3-phosphate. Second, the mitochondrial outer membrane enzyme glycerol-3-phosphate acyltransferase esterifies an acyl-group to the sn-1 position of sn-glycerol 3-phosphate to form 1-acyl-sn-glycerol 3-phosphate (lysophosphatidic acid or LPA). Third, the enzyme 1-acyl-sn-glycerol-3-phosphate acyltransferase converts LPA into phosphatidic acid (PA or 1,2-diacyl-sn-glycerol 3-phosphate) by esterifying an acyl-group to the sn-2 position of the glycerol backbone. PA is then transferred to the inner mitochondrial membrane to continue cardiolipin synthesis. Fourth, magnesium-dependent phosphatidate cytidylyltransferase catalyzes the conversion of PA into CDP-diacylglycerol. Fifth, CDP-diacylglycerol--glycerol-3-phosphate 3-phosphatidyltransferase synthesizes phosphatidylglycerophosphate (PGP). Sixth, phosphatidylglycerophosphatase and protein-tyrosine phosphatase dephosphorylates PGP to form phosphatidylglycerol (PG). Last, cardiolipin synthase catalyzes the synthesis of cardiolipin by transferring a phosphatidyl group from a second CDP-diacylglycerol to PG. It requires a divalent metal cation cofactor.

Reactions among these elements
1. Dihydroxyacetone phosphate + NADH => Glycerol 3-phosphate + NAD; enzyme: Glycerol-3-phosphate dehydrogenase [NAD(+)], cytoplasmic (GPD1)
2. Isotridecanoyl-CoA + Glycerol 3-phosphate => Coenzyme A + LysoPA(i-13:0/0:0); enzyme: Glycerol-3-phosphate acyltransferase (GPAM)
3. LysoPA(i-13:0/0:0) + (9Z,11Z)-Octadecadienoyl-CoA => PA(i-13:0/18:2(9Z,11Z)) + Coenzyme A; enzyme: 1-Acyl-sn-glycerol-3-phosphate acyltransferase epsilon (AGPAT5)
4. Cytidine triphosphate + PA(i-13:0/18:2(9Z,11Z)) => Pyrophosphate + CDP-DG(i-13:0/18:2(9Z,11Z)); enzyme: Phosphatidate cytidylyltransferase 2 (CDS2)
5. CDP-DG(i-13:0/18:2(9Z,11Z)) + Glycerol 3-phosphate => PGP(i-13:0/18:2(9Z,11Z)) + Cytidine monophosphate; enzyme: CDP-diacylglycerol--glycerol-3-phosphate 3-phosphatidyltransferase, mitochondrial (PGS1)

Proteins
Glycerol-3-phosphate dehydrogenase [NAD(+)], cytoplasmic (GPD1, P21695); 1-Acyl-sn-glycerol-3-phosphate acyltransferase epsilon (AGPAT5, Q9NUQ2); Phosphatidate cytidylyltransferase 2 (CDS2, O95674); CDP-diacylglycerol--glycerol-3-phosphate 3-phosphatidyltransferase, mitochondrial (PGS1, Q32NB8); Phosphatidylglycerophosphatase and protein-tyrosine phosphatase 1 (PTPMT1, Q8WUK0); Cardiolipin synthase (CRLS1, Q9UJA2); Glycerol-3-phosphate acyltransferase

Genes in the diagram
GPAM

Metabolites
(9Z,11Z)-Octadecadienoyl-CoA; CDP-DG(i-13:0/18:2(9Z,11Z)); Coenzyme A; Cytidine monophosphate; Cytidine triphosphate; Dihydroxyacetone phosphate; Glycerol 3-phosphate; Hydrogen Ion; Isotridecanoyl-CoA; LysoPA(i-13:0/0:0); NAD; NADH; PA(i-13:0/18:2(9Z,11Z)); PG(16:0/16:0); PGP(i-13:0/18:2(9Z,11Z)); Phosphate; Pyrophosphate; Water

References
PMID 16678169, PMID 21173190, PMID 22409430, PMID 16460752, PMID 24549054, PMID 7772607, PMID 14702039, PMID 17974005